Pyrimidine metabolism in Thermus scotoductus (strain ATCC 700910 / SA-01)
Subsystem of Path2Models BMID000000140551, a genome-scale metabolic model of Thermus scotoductus (strain ATCC 700910 / SA-01). It holds 70 reactions and 83 genes.
The model assigns no subsystems; reactions are grouped by the KEGG pathway of their KEGG reaction, so a group may be only a fragment of its pathway. Arrows are two-way because the pipeline did not curate directions.

1. ATP:UMP phosphotransferase (MNXR56029_i), EC 2.7.4.14, 2.7.4.22, 2.7.4.25, 2.7.4.4
   UDP + ADP <-> ATP + UMP(2-)  (intracellular)
   Genes: TSC_c16970 or TSC_c20180 or MetaCyc_GCD4_1694_MONOMER or MetaCyc_GCD4_2015_MONOMER
   KEGG R00158

2. UMP:diphosphate phospho-alpha-D-ribosyltransferase (MNXR56037_i), EC 2.4.2.9
   uracil + 5-phosphoribosyl diphosphate <-> diphosphate(3-) + UMP(2-)  (intracellular)
   Genes: TSC_c05300 or TSC_c18300 or MetaCyc_GCD4_530_MONOMER or MetaCyc_GCD4_1827_MONOMER
   KEGG R00966

3. Orotidine-5'-phosphate:diphosphate phospho-alpha-D-ribosyl-transferase (MNXR55810_i), EC 2.4.2.10
   orotate + 5-phosphoribosyl diphosphate <-> diphosphate(3-) + orotidine 5'-phosphate(3-)  (intracellular)
   Genes: TSC_c03650 or MetaCyc_GCD4_365_MONOMER
   KEGG R01870

4. orotidine-5'-phosphate carboxy-lyase (UMP-forming) (MNXR3967_i), EC 4.1.1.23
   H(+) + orotidine 5'-phosphate(3-) <-> CO(2) + UMP(2-)  (intracellular)
   Genes: TSC_c03640 or MetaCyc_GCD4_364_MONOMER
   KEGG R00965

5. ATP:uridine 5'-phosphotransferase (MNXR5306_i), EC 2.7.1.48
   H(+) + ADP + UMP(2-) <-> uridine + ATP  (intracellular)
   Genes: TSC_c14300 or MetaCyc_GCD4_1995_MONOMER or MetaCyc_GCD4_1427_MONOMER
   KEGG R00964

6. UTP:uridine 5'-phosphotransferase (MNXR59210_i), EC 2.7.1.48
   2 H(+) + UDP + UMP(2-) <-> UTP (3-) + uridine  (intracellular)
   Genes: TSC_c14300
   KEGG R00967

7. GTP:uridine 5'-phosphotransferase (MNXR56043_i), EC 2.7.1.48
   H(+) + uridine + GTP <-> H(+) + GDP(2-) + UMP(2-)  (intracellular)
   Genes: TSC_c14300 or MetaCyc_GCD4_1995_MONOMER or MetaCyc_GCD4_1427_MONOMER
   KEGG R00968

8. GTP:cytidine 5'-phosphotransferase (MNXR55181_i), EC 2.7.1.-, 2.7.1.48
   H(+) + cytidine + GTP <-> H(+) + GDP(2-) + CMP  (intracellular)
   Genes: TSC_c14300
   KEGG R00517

9. ITP:uridine 5'-phosphotransferase (MNXR56044_i), EC 2.7.1.48
   2 H(+) + UMP(2-) + IDP <-> uridine + ITP(3-)  (intracellular)
   Genes: TSC_c14300
   KEGG R00970

10. ITP:cytidine 5'-phosphotransferase (MNXR59209_i), EC 2.7.1.48
   2 H(+) + CMP + IDP <-> cytidine + ITP(3-)  (intracellular)
   Genes: TSC_c14300
   KEGG R00962

11. ATP:cytidine 5'-phosphotransferase (MNXR1376_i), EC 2.7.1.-, 2.7.1.48, 2.7.1.76
   H(+) + CMP + ADP <-> ATP + cytidine  (intracellular)
   Genes: TSC_c14300
   KEGG R00513

12. UTP:cytidine 5'-phosphotransferase (MNXR59163_i), EC 2.7.1.48
   2 H(+) + UDP + CMP <-> UTP (3-) + cytidine  (intracellular)
   Genes: TSC_c14300
   KEGG R00516

13. dATP:cytidine 5'-phosphotransferase (MNXR59265_i), EC 2.7.1.48
   H(+) + CMP + dADP <-> dATP + cytidine  (intracellular)
   Genes: TSC_c14300
   KEGG R01548

14. dGTP:cytidine 5'-phosphotransferase (MNXR59318_i), EC 2.7.1.48
   2 H(+) + CMP + dGDP <-> cytidine + dGTP(3-)  (intracellular)
   Genes: TSC_c14300
   KEGG R02091

15. dTTP:cytidine 5'-phosphotransferase (MNXR59319_i), EC 2.7.1.48
   2 H(+) + dTDP + CMP <-> cytidine + dTTP(3-)  (intracellular)
   Genes: TSC_c14300
   KEGG R02096

16. dCTP:cytidine 5'-phosphotransferase (MNXR59359_i), EC 2.7.1.48
   2 H(+) + CMP + dCDP <-> cytidine + dCTP(3-)  (intracellular)
   Genes: TSC_c14300
   KEGG R02371

17. dUTP:cytidine 5'-phosphotransferase (MNXR59360_i), EC 2.7.1.48
   2 H(+) + CMP + dUDP <-> cytidine + dUTP(3-)  (intracellular)
   Genes: TSC_c14300
   KEGG R02372

18. Cytidine-5'-monophosphate phosphohydrolase (MNXR3877_i), EC 3.1.3.1, 3.1.3.2, 3.1.3.5
   H2O + CMP <-> cytidine + phosphate  (intracellular)
   Genes: TSC_c00370 or TSC_c05110 or TSC_c16820
   KEGG R00511

19. Cytidine aminohydrolase (MNXR1374_i), EC 3.5.4.5
   H(+) + H2O + cytidine <-> NH4(+) + uridine  (intracellular)
   Genes: TSC_c08890 or MetaCyc_GCD4_888_MONOMER
   KEGG R01878

20. CTP aminohydrolase (MNXR1476_i), EC 3.5.4.13
   H(+) + H2O + CTP(3-) <-> UTP (3-) + NH4(+)  (intracellular)
   Genes: TSC_c06460
   KEGG R00568

21. UTP:ammonia ligase (ADP-forming) (MNXR1317_i), EC 6.3.4.2
   2 H(+) + CTP(3-) + ADP + phosphate <-> UTP (3-) + NH4(+) + ATP  (intracellular)
   Genes: TSC_c21180
   KEGG R00571

22. dCTP aminohydrolase (MNXR1475_i), EC 3.5.4.13, 3.5.4.14
   H(+) + H2O + dCTP(3-) <-> NH4(+) + dUTP(3-)  (intracellular)
   Genes: TSC_c06460 or MetaCyc_GCD4_645_MONOMER
   KEGG R02325

23. dUTP:uridine 5'-phosphotransferase (MNXR59355_i), EC 2.7.1.48
   2 H(+) + dUDP + UMP(2-) <-> uridine + dUTP(3-)  (intracellular)
   Genes: TSC_c14300
   KEGG R02332

24. ATP:dUDP phosphotransferase (MNXR55763_i), EC 2.7.4.6
   H(+) + ATP + dUDP <-> dUTP(3-) + ADP  (intracellular)
   Genes: TSC_c00100
   KEGG R02331

25. dUTP nucleotidohydrolase (MNXR1816_i), EC 3.6.1.19, 3.6.1.23
   H2O + dUTP(3-) <-> H(+) + diphosphate(3-) + dUMP  (intracellular)
   Genes: TSC_c00640 or TSC_c23340 or MetaCyc_GCD4_645_MONOMER
   KEGG R02100

26. 5,10-methylenetetrahydrofolate,NADPH:dUMP C-methyltransferase (MNXR16754_i), EC 2.1.1.148
   H(+) + (6R)-5,10-methylenetetrahydrofolate + dUMP + NADPH <-> dTMP + NADP(+) + (6S)-5,6,7,8-tetrahydrofolate  (intracellular)
   Genes: TSC_c17940 or MetaCyc_GCD4_1792_MONOMER
   KEGG R06613

27. ATP:dTMP phosphotransferase (MNXR55303_i), EC 2.7.4.12, 2.7.4.9
   dTDP + ADP <-> dTMP + ATP  (intracellular)
   Genes: TSC_c21400 or MetaCyc_GCD4_1267_MONOMER or MetaCyc_GCD4_2137_MONOMER
   KEGG R02094

28. Thymidylate 5'-phosphohydrolase (MNXR3878_i), EC 3.1.3.35, 3.1.3.5
   H2O + dTMP <-> thymidine + phosphate  (intracellular)
   Genes: TSC_c00370 or TSC_c05110 or TSC_c16820
   KEGG R01569

29. ATP:thymidine 5'-phosphotransferase (MNXR5091_i), EC 2.7.1.21
   H(+) + dTMP + ADP <-> ATP + thymidine  (intracellular)
   Genes: TSC_c14380 or MetaCyc_GCD4_1435_MONOMER
   KEGG R01567

30. thymidine:phosphate deoxy-alpha-D-ribosyltransferase (MNXR5093_i), EC 2.4.2.2, 2.4.2.4
   thymidine + phosphate <-> thymine + 2-deoxy-alpha-D-ribose 1-phosphate(2-)  (intracellular)
   Genes: MetaCyc_GCD4_319_MONOMER
   KEGG R01570

31. deoxyuridine:orthophosphate 2-deoxy-D-ribosyltransferase (MNXR1813_i), EC 2.4.2.1, 2.4.2.2, 2.4.2.23, 2.4.2.4
   2'-deoxyuridine + phosphate <-> uracil + 2-deoxy-alpha-D-ribose 1-phosphate(2-)  (intracellular)
   Genes: TSC_c05510 or TSC_c07790 or MetaCyc_GCD4_319_MONOMER
   KEGG R02484

32. uracil hydro-lyase (adding D-ribose 5-phosphate;pseudouridine-5'-phosphate-forming) (MNXR56054_i), EC 3.2.-.-, 4.2.1.70
   H2O + pseudouridine 5'-phosphate(2-) <-> uracil + D-ribose 5-phosphate  (intracellular)
   Genes: TSC_c15110
   KEGG R01055

33. Uridine:phosphate alpha-D-ribosyltransferase (MNXR4548_i), EC 2.4.2.2, 2.4.2.3
   uridine + phosphate <-> uracil + alpha-D-ribose 1-phosphate(2-)  (intracellular)
   Genes: MetaCyc_GCD4_319_MONOMER
   KEGG R01876

34. Cytidine:orthophosphate alpha-D-ribosyltransferase (MNXR4547_i), EC 2.4.2.2
   cytidine + phosphate <-> alpha-D-ribose 1-phosphate(2-) + cytosine  (intracellular)
   Genes: TSC_c03190
   KEGG R02296

35. Cytidine ribohydrolase (MNXR57736_i), EC 3.2.2.1, 3.2.2.3, 3.2.2.8
   H2O + cytidine <-> beta-D-ribose + cytosine  (intracellular)
   Genes: TSC_c03190
   KEGG R02137

36. Cytosine aminohydrolase (MNXR1306_i), EC 3.5.4.1
   H(+) + H2O + cytosine <-> NH4(+) + uracil  (intracellular)
   KEGG R00974

37. Deoxycytidine aminohydrolase (MNXR1478_i), EC 3.5.4.14, 3.5.4.5
   H(+) + H2O + 2'-deoxycytidine <-> NH4(+) + 2'-deoxyuridine  (intracellular)
   Genes: TSC_c08890
   KEGG R02485

38. ATP:deoxyuridine 5'-phosphotransferase (MNXR1812_i), EC 2.7.1.21, 2.7.1.76
   H(+) + dUMP + ADP <-> ATP + 2'-deoxyuridine  (intracellular)
   Genes: TSC_c14380 or MetaCyc_GCD4_1435_MONOMER
   KEGG R02099

39. 5,10-Methylenetetrahydrofolate:dUMP C-methyltransferase (MNXR5095_i), EC 2.1.1.45
   (6R)-5,10-methylenetetrahydrofolate + dUMP <-> dTMP + dihydrofolate(2-)  (intracellular)
   KEGG R02101

40. NADPH:oxidized-thioredoxin oxidoreductase (MNXR5117_i), EC 1.6.4.5, 1.8.1.9
   H(+) + thioredoxin disulfide + NADPH <-> thioredoxin + NADP(+)  (intracellular)
   Genes: TSC_c08380 or TSC_c19740 or TSC_c24260 or MetaCyc_GCD4_837_MONOMER or MetaCyc_GCD4_1971_MONOMER or MetaCyc_GCD4_2423_MONOMER
   KEGG R02016

41. 2'-Deoxyuridine 5'-diphosphate:oxidized-thioredoxin 2'-oxidoreductase (MNXR55892_i), EC 1.17.4.1
   thioredoxin + UDP <-> thioredoxin disulfide + H2O + dUDP  (intracellular)
   Genes: TSC_c12100 or TSC_c12110 or TSC_c16720 or TSC_c18760 or TSC_c21530 or MetaCyc_GCD4_1209_MONOMER or MetaCyc_GCD4_1210_MONOMER or MetaCyc_GCD4_1669_MONOMER or MetaCyc_GCD4_1873_MONOMER or MetaCyc_GCD4_2150_MONOMER
   KEGG R02018

42. ATP:dUMP phosphotransferase (MNXR56041_i), EC 2.7.4.14, 2.7.4.22, 2.7.4.25, 2.7.4.4, 2.7.4.9, 2.7.4.-
   dUDP + ADP <-> dUMP + ATP  (intracellular)
   Genes: TSC_c21400
   KEGG R02098

43. 2'-Deoxycytidine diphosphate:oxidized-thioredoxin 2'-oxidoreductase (MNXR55890_i), EC 1.17.4.1
   thioredoxin + CDP <-> thioredoxin disulfide + H2O + dCDP  (intracellular)
   Genes: TSC_c12100 or TSC_c12110 or TSC_c16720 or TSC_c18760 or TSC_c21530
   KEGG R02024

44. dCTP:uridine 5'-phosphotransferase (MNXR59354_i), EC 2.7.1.48
   2 H(+) + dCDP + UMP(2-) <-> uridine + dCTP(3-)  (intracellular)
   Genes: TSC_c14300
   KEGG R02327

45. ATP:dCDP phosphotransferase (MNXR55764_i), EC 2.7.4.6
   H(+) + ATP + dCDP <-> dCTP(3-) + ADP  (intracellular)
   Genes: TSC_c00100 or MetaCyc_GCD4_10_MONOMER
   KEGG R02326

46. Deoxycytidine triphosphate:DNA deoxynucleotidyltransferase (DNA-directed) (MNXR14584_i), EC 2.7.7.7
   diphosphate(3-) + DNA <-> dCTP(3-) + DNA  (intracellular)
   Genes: TSC_c00020 or TSC_c00690 or TSC_c00790 or TSC_c06720 or TSC_c07340 or TSC_c09390 or TSC_c14340 or TSC_c18220 or TSC_c23520
   KEGG R00377

47. deoxythymidine triphosphate:DNA deoxynucleotidyltransferase (DNA-directed) (MNXR14585_i), EC 2.7.7.7
   diphosphate(3-) + DNA <-> dTTP(3-) + DNA  (intracellular)
   Genes: TSC_c00020 or TSC_c00690 or TSC_c00790 or TSC_c06720 or TSC_c07340 or TSC_c09390 or TSC_c14340 or TSC_c18220 or TSC_c23520
   KEGG R00378

48. dTTP:uridine 5'-phosphotransferase (MNXR59320_i), EC 2.7.1.48
   2 H(+) + dTDP + UMP(2-) <-> uridine + dTTP(3-)  (intracellular)
   Genes: TSC_c14300
   KEGG R02097

49. ATP:dTDP phosphotransferase (MNXR55761_i), EC 2.7.4.6
   H(+) + dTDP + ATP <-> dTTP(3-) + ADP  (intracellular)
   Genes: TSC_c00100 or MetaCyc_GCD4_10_MONOMER
   KEGG R02093

50. dATP:uridine 5'-phosphotransferase (MNXR59266_i), EC 2.7.1.48
   H(+) + dADP + UMP(2-) <-> dATP + uridine  (intracellular)
   Genes: TSC_c14300
   KEGG R01549

51. dGTP:uridine 5'-phosphotransferase (MNXR59295_i), EC 2.7.1.48
   2 H(+) + dGDP + UMP(2-) <-> uridine + dGTP(3-)  (intracellular)
   Genes: TSC_c14300
   KEGG R01880

52. Uridine 5'-monophosphate phosphohydrolase (MNXR3875_i), EC 3.1.3.1, 3.1.3.2, 3.1.3.25, 3.1.3.31, 3.1.3.5, 3.1.4.16
   H2O + UMP(2-) <-> uridine + phosphate  (intracellular)
   Genes: TSC_c00370 or TSC_c05110 or TSC_c16820
   KEGG R00963

53. ATP:dCMP phosphotransferase (MNXR55188_i), EC 2.7.4.14, 2.7.4.25, 2.7.4.-
   dCDP + ADP <-> dCMP(2-) + ATP  (intracellular)
   Genes: TSC_c20180 or MetaCyc_GCD4_2015_MONOMER
   KEGG R01665

54. 2'-Deoxycytidine 5'-monophosphate phosphohydrolase (MNXR3876_i), EC 3.1.3.-, 3.1.3.5
   H2O + dCMP(2-) <-> 2'-deoxycytidine + phosphate  (intracellular)
   Genes: TSC_c00370 or TSC_c05110 or TSC_c16820
   KEGG R01664

55. dCDP nucleotidohydrolase (MNXR55753_i), EC 3.6.1.12, 3.6.1.15, 3.6.1.19, 3.6.1.6, 3.6.1.9
   H2O + dCDP <-> H(+) + dCMP(2-) + phosphate  (intracellular)
   Genes: TSC_c20180
   KEGG R01667

56. UTP:RNA uridylyltransferase (MNXR59158_i), EC 2.7.7.48, 2.7.7.52, 2.7.7.6
   diphosphate(3-) + A 3'-phosphopolynucleotide <-> UTP (3-) + A 3'-phosphopolynucleotide  (intracellular)
   Genes: TSC_c04230 or TSC_c04240 or TSC_c21920 or TSC_c22170
   KEGG R00443

57. polyribonucleotide:phosphate uridylyltransferase (MNXR59153_i), EC 2.7.7.8
   UDP + A 3'-phosphopolynucleotide <-> A 3'-phosphopolynucleotide + phosphate  (intracellular)
   Genes: TSC_c09640
   KEGG R00438

58. CTP:RNA cytidylyltransferase (DNA-directed) (MNXR59157_i), EC 2.7.7.48, 2.7.7.6
   A 3'-phosphopolynucleotide + CTP(3-) <-> diphosphate(3-) + A 3'-phosphopolynucleotide  (intracellular)
   Genes: TSC_c04230 or TSC_c04240 or TSC_c21920 or TSC_c22170
   KEGG R00442

59. polyribonucleotide:phosphate cytidylyltransferase (MNXR59155_i), EC 2.7.7.8
   CDP + A 3'-phosphopolynucleotide <-> A 3'-phosphopolynucleotide + phosphate  (intracellular)
   Genes: TSC_c09640
   KEGG R00440

60. Uridine triphosphate pyrophosphohydrolase (MNXR3903_i), EC 3.1.3.31, 3.1.4.1, 3.6.1.19, 3.6.1.23, 3.6.1.8, 3.6.1.9
   H(+) + diphosphate(3-) + UMP(2-) <-> UTP (3-) + H2O  (intracellular)
   Genes: TSC_c00640 or TSC_c23340
   KEGG R00662

61. ATP:UDP phosphotransferase (MNXR55759_i), EC 2.7.4.6
   H(+) + UDP + ATP <-> UTP (3-) + ADP  (intracellular)
   Genes: TSC_c00100 or MetaCyc_GCD4_10_MONOMER
   KEGG R00156

62. UTP:L-glutamine amido-ligase (ADP-forming) (MNXR32700_i), EC 6.3.4.2
   2 H(+) + CTP(3-) + ADP + L-glutamate + phosphate <-> UTP (3-) + H2O + ATP + L-glutamine zwitterion  (intracellular)
   Genes: TSC_c21180 or MetaCyc_GCD4_2115_MONOMER
   KEGG R00573

63. hydrogen-carbonate:L-glutamine amido-ligase (ADP-forming, carbamate-phosphorylating) (MNXR33037_i), EC 6.3.5.5
   H2O + 2 ATP + L-glutamine zwitterion + bicarbonate <-> 2 H(+) + carbamoyl phosphate(2-) + 2 ADP + L-glutamate + phosphate  (intracellular)
   Genes: TSC_c02790 or TSC_c14100 or MetaCyc_GCD4_279_MONOMER or MetaCyc_GCD4_1407_MONOMER
   KEGG R00575

64. carbamoyl-phosphate:L-aspartate carbamoyltransferase (MNXR856_i), EC 2.1.3.2
   H(+) + N-carbamoyl-L-aspartate(2-) + phosphate <-> carbamoyl phosphate(2-) + L-aspartate(1-)  (intracellular)
   Genes: TSC_c18310 or MetaCyc_GCD4_1828_MONOMER
   KEGG R01397

65. (S)-dihydroorotate:fumarate oxidoreductase (MNXR9364_i), EC 1.3.98.1
   orotate + succinate(2-) <-> (S)-dihydroorotate + fumarate(2-)  (intracellular)
   Genes: TSC_c13100 or TSC_c18340 or MetaCyc_GCD4_1191_MONOMER or MetaCyc_GCD4_1307_MONOMER or MetaCyc_GCD4_1831_MONOMER
   KEGG R01867

66. (S)-dihydroorotate amidohydrolase (MNXR1576_i), EC 3.5.2.3
   H2O + (S)-dihydroorotate <-> H(+) + N-carbamoyl-L-aspartate(2-)  (intracellular)
   Genes: TSC_c18320 or MetaCyc_GCD4_1829_MONOMER
   KEGG R01993

67. (S)-dihydroorotate:quinone oxidoreductase (MNXR59294_i), EC 1.3.5.2
   orotate + a quinol <-> a quinone + (S)-dihydroorotate  (intracellular)
   Genes: TSC_c13100 or TSC_c18340
   KEGG R01868

68. (S)-dihydroorotate:NAD+ oxidoreductase (MNXR5700_i), EC 1.3.1.14, 1.3.3.2, 1.3.99.11
   H(+) + NADH(2-) + orotate <-> (S)-dihydroorotate + NAD(+)  (intracellular)
   Genes: TSC_c13100 or TSC_c18340 or MetaCyc_GCD4_1191_MONOMER or MetaCyc_GCD4_1307_MONOMER
   KEGG R01869

69. ATP:CDP phosphotransferase (MNXR55760_i), EC 2.7.4.3, 2.7.4.6
   H(+) + CDP + ATP <-> CTP(3-) + ADP  (intracellular)
   Genes: TSC_c00100 or MetaCyc_GCD4_10_MONOMER
   KEGG R00570

70. ATP:CMP phosphotransferase (MNXR55182_i), EC 2.7.4.14, 2.7.4.25, 2.7.4.3
   CDP + ADP <-> ATP + CMP  (intracellular)
   Genes: TSC_c20180 or MetaCyc_GCD4_2015_MONOMER
   KEGG R00512

Genes: TSC_c12100, TSC_c12110, TSC_c16720, TSC_c18760, TSC_c21530, MetaCyc_GCD4_1209_MONOMER, MetaCyc_GCD4_1210_MONOMER, MetaCyc_GCD4_1669_MONOMER, MetaCyc_GCD4_1873_MONOMER, MetaCyc_GCD4_2150_MONOMER, TSC_c16970, TSC_c20180, MetaCyc_GCD4_1694_MONOMER, MetaCyc_GCD4_2015_MONOMER, TSC_c17940, MetaCyc_GCD4_1792_MONOMER, TSC_c02790, TSC_c14100, MetaCyc_GCD4_279_MONOMER, MetaCyc_GCD4_1407_MONOMER, TSC_c18310, MetaCyc_GCD4_1828_MONOMER, TSC_c18320, MetaCyc_GCD4_1829_MONOMER, TSC_c13100, TSC_c18340, MetaCyc_GCD4_1191_MONOMER, MetaCyc_GCD4_1307_MONOMER, MetaCyc_GCD4_1831_MONOMER, TSC_c03650, MetaCyc_GCD4_365_MONOMER, TSC_c09640, TSC_c04230, TSC_c04240, TSC_c21920, TSC_c22170, TSC_c00100, MetaCyc_GCD4_10_MONOMER, TSC_c06460, TSC_c21180, MetaCyc_GCD4_2115_MONOMER, TSC_c05300, TSC_c18300, MetaCyc_GCD4_530_MONOMER, MetaCyc_GCD4_1827_MONOMER, TSC_c14300, MetaCyc_GCD4_1995_MONOMER, MetaCyc_GCD4_1427_MONOMER, TSC_c00370, TSC_c05110, TSC_c16820, TSC_c08890, MetaCyc_GCD4_888_MONOMER, TSC_c03190, TSC_c08380, TSC_c19740, TSC_c24260, MetaCyc_GCD4_837_MONOMER, MetaCyc_GCD4_1971_MONOMER, MetaCyc_GCD4_2423_MONOMER, MetaCyc_GCD4_645_MONOMER, TSC_c00020, TSC_c00690, TSC_c00790, TSC_c06720, TSC_c07340, TSC_c09390, TSC_c14340, TSC_c18220, TSC_c23520, TSC_c21400, TSC_c14380, MetaCyc_GCD4_1435_MONOMER, TSC_c05510, TSC_c07790, MetaCyc_GCD4_319_MONOMER, MetaCyc_GCD4_1267_MONOMER, MetaCyc_GCD4_2137_MONOMER, TSC_c03640, MetaCyc_GCD4_364_MONOMER, TSC_c00640, TSC_c23340, TSC_c15110